AGORA2 Escherichia coli P0302308 3: Citric acid cycle
Organism: Escherichia coli P0302308 3
25 reactions and 34 genes.

1. aconitase (half-reaction A, Citrate hydro-lyase), EC 4.2.1.3
   Citrate <-> cis-Aconitate + H2O  (cytosol)
   Genes: ECP03023083_RS01945 or (ECP03023083_RS09135 and ECP03023083_RS09135)

2. aconitase (half-reaction B, Isocitrate hydro-lyase), EC 4.2.1.3
   cis-Aconitate + H2O <-> Isocitrate  (cytosol)
   Genes: ECP03023083_RS01945 or (ECP03023083_RS09135 and ECP03023083_RS09135)

3. isocitrate dehydrogenase NAD irreversible
   Isocitrate + NAD+ -> 2-Oxoglutarate + CO2 + NADH  (cytosol)

4. 2-oxoglutarate dehydrogenase, EC 1.2.4.2
   2-Oxoglutarate + H+ + Thiamine diphosphate -> 3-Carboxy-1-hydroxypropyl-ThPP + CO2  (cytosol)
   Genes: 1116155.3.1026_11.peg or 1116155.3.1027_12.peg or 1116155.3.371_13.peg

5. 3-Carboxy-1-hydroxypropyl-ThPP:lipoamide, EC 1.2.4.2
   3-Carboxy-1-hydroxypropyl-ThPP + lipoamide <-> S-Succinyldihydrolipoamide + Thiamine diphosphate  (cytosol)
   Genes: 1116155.3.1026_11.peg or 1116155.3.1027_12.peg or 1116155.3.371_13.peg

6. Isocitrate Dehydrogenase (NADP), EC 1.1.1.42
   Isocitrate + NADP+ -> 2-Oxoglutarate + CO2 + NADPH  (cytosol)
   Genes: 1116155.3.1662_7.peg

7. Isocitrate lyase, EC 4.1.3.1
   Isocitrate -> glyoxylate + Succinate  (cytosol)
   Genes: 1116155.3.4708_41.peg

8. succinate dehydrogenase
   FAD + Succinate -> FADH2 + Fumarate  (cytosol)

9. fumarate reductase, EC 1.3.99.1
   Fumarate + Menaquinol 8 -> Menaquinone 8 + Succinate  (cytosol)
   Genes: 1116155.3.4883_26.peg or 1116155.3.4884_24.peg

10. Malate dehydrogenase (menaquinone 8 as acceptor), EC 1.1.5.4
   L-malate + Menaquinone 8 -> Menaquinol 8 + Oxaloacetate  (cytosol)
   Genes: 1116155.3.2719_40.peg

11. Malate Dehydrogenase, EC 1.1.1.299, 1.1.1.37
   L-malate + NAD+ <-> H+ + NADH + Oxaloacetate  (cytosol)
   Genes: 1116155.3.1148_38.peg or 1116155.3.3884_38.peg

12. Oxaloacetate synthase, reversible, EC 2.3.3.1, 2.3.3.3, 4.1.3.7
   Citrate + CoA + H+ <-> Acetyl-CoA + H2O + Oxaloacetate  (cytosol)
   Genes: 1116155.3.1019.peg

13. phosphoenolpyruvate carboxykinase, EC 4.1.1.49
   ATP + Oxaloacetate -> ADP + CO2 + Phosphoenolpyruvate  (cytosol)

14. succinate dehydrogenase (irreversible) (menaquinone8)
   Menaquinone 8 + Succinate -> Fumarate + Menaquinol 8  (cytosol)
   Genes: 1116155.3.1022_29.peg or 1116155.3.1023_33.peg or 1116155.3.1025_28.peg

15. fumarate reductase, EC 1.3.99.1
   2-Demethylmenaquinol 8 + Fumarate -> 2-Demethylmenaquinone 8 + Succinate  (cytosol)
   Genes: 1116155.3.4883_26.peg or 1116155.3.4884_24.peg

16. succinate dehydrogenase (irreversible), EC 1.3.5.2
   Ubiquinone-8 + Succinate -> Fumarate + Ubiquinol-8  (cytosol)
   Genes: 1116155.3.1022_29.peg or 1116155.3.1023_33.peg or 1116155.3.1025_28.peg

17. fumarate reductase, EC 1.3.99.1
   Fumarate + Ubiquinol-8 -> Ubiquinone-8 + Succinate  (cytosol)

18. succinyl-CoA synthetase (ADP-forming), EC 6.2.1.5
   ATP + CoA + Succinate <-> ADP + phosphate + Succinyl-CoA  (cytosol)
   Genes: 1116155.3.1028_21.peg or 1116155.3.1029_20.peg

19. succinyl-CoA:enzyme N6-(dihydrolipoyl)lysine S-succinyltransferase, irreversible
   dihydrolipoamide + Succinyl-CoA -> S-Succinyldihydrolipoamide + CoA  (cytosol)
   Genes: 1116155.3.1026_11.peg or 1116155.3.1027_12.peg or 1116155.3.371_13.peg

20. Fumarase, EC 4.2.1.2
   Fumarate + H2O <-> L-malate  (cytosol)
   Genes: 1116155.3.2232_36.peg or 1116155.3.2233_34.peg or 1116155.3.4829_35.peg or 1116155.3.4868_36.peg

21. (S)-Malate:FAD oxidoreductase, irreversible
   FAD + L-malate -> FADH2 + Oxaloacetate  (cytosol)
   Genes: ECP03023083_RS13810

22. Malate dehydrogenase (ubiquinone 8 as acceptor), EC 1.1.5.4
   L-malate + Ubiquinone-8 -> Oxaloacetate + Ubiquinol-8  (cytosol)
   Genes: 1116155.3.2719_40.peg

23. malic enzyme (NAD), EC 1.1.1.38
   L-malate + NAD+ -> CO2 + NADH + Pyruvate  (cytosol)
   Genes: ECP03023083_RS10795

24. Citrate Lyase, EC 4.1.3.6
   Citrate -> Acetate + Oxaloacetate  (cytosol)
   Genes: ECP03023083_RS04695 or ECP03023083_RS04690 or ECP03023083_RS04700

25. succinate dehyrdogenase, EC 1.3.99.1
   FADH2 + Ubiquinone-8 <-> FAD + Ubiquinol-8  (cytosol)
   Genes: ((ECP03023083_RS05240 or ECP03023083_RS24660) and (ECP03023083_RS24925 or ECP03023083_RS24665 or ECP03023083_RS05235)) or ECP03023083_RS05225 or ECP03023083_RS05230

Genes: 1116155.3.1026_11.peg, 1116155.3.1027_12.peg, 1116155.3.371_13.peg, ECP03023083_RS01945, ECP03023083_RS09135, ECP03023083_RS04695, ECP03023083_RS04690, ECP03023083_RS04700, 1116155.3.4883_26.peg, 1116155.3.4884_24.peg, 1116155.3.2232_36.peg, 1116155.3.2233_34.peg, 1116155.3.4829_35.peg, 1116155.3.4868_36.peg, 1116155.3.1662_7.peg, 1116155.3.4708_41.peg, ECP03023083_RS13810, 1116155.3.1148_38.peg, 1116155.3.3884_38.peg, 1116155.3.2719_40.peg, ECP03023083_RS10795, 1116155.3.1019.peg, ECP03023083_RS05240, ECP03023083_RS24660, ECP03023083_RS24925, ECP03023083_RS24665, ECP03023083_RS05235, ECP03023083_RS05225, ECP03023083_RS05230, 1116155.3.1022_29.peg, 1116155.3.1023_33.peg, 1116155.3.1025_28.peg, 1116155.3.1028_21.peg, 1116155.3.1029_20.peg